One subsystem of SRR9206123.asm1 (Gibbons-Lab/2021_microbiome_course_data), a genome-scale metabolic model of an organism or community that the file does not name: 9 reactions and 5 genes.
The model file names no subsystems; reactions are grouped by the subsystem or pathway that their identifiers have in BiGG, VMH, KEGG or MetaCyc, so a group may be only a fragment of its pathway.

1. Murein D,D-carboxypeptidase (murein5p4p) (periplasm), EC 3.4.16.4
   H2O + Two linked disacharide pentapeptide and tetrapeptide murein units (uncrosslinked, middle of chain) => D-Alanine + Two linked disacharide tetrapeptide murein units (uncrosslinked, middle of chain)  (periplasm)

2. Murein polymerizing transglycosylase
   2 Undecaprenyl-diphospho-N-acetylmuramoyl-(N-acetylglucosamine)-L-ala-D-glu-meso-2,6-diaminopimeloyl-D-ala-D-ala [cytosol] => 2 H+ [cytosol] + Two linked disacharide pentapeptide murein units (uncrosslinked, middle of chain) [periplasm] + 2 Undecaprenyl diphosphate [cytosol]
   Genes: k141_28_23 or k141_2_215 or k141_46_414 or (k141_28_23 and k141_2_215) or (k141_2_215 and k141_46_414)

3. Murein crosslinking transpeptidase 1A:(A2pm->D-ala) (periplasm)
   Two linked disacharide pentapeptide murein units (uncrosslinked, middle of chain) => D-Alanine + Two disacharide linked murein units, pentapeptide crosslinked tetrapeptide (A2pm->D-ala) (middle of chain)  (periplasm)
   Genes: k141_2_216 or k141_45_58 or k141_46_414 or (k141_45_58 and k141_46_414)

4. Murein L,D-carboxypeptidase (murein5px4p) (periplasm), EC 3.4.17.13
   H2O + Two disacharide linked murein units, pentapeptide crosslinked tetrapeptide (A2pm->D-ala) (middle of chain) => D-Alanyl-D-alanine + Two disacharide linked murein units, tripeptide crosslinked tetrapeptide (A2pm->D-ala) (middle of chain)  (periplasm)

5. Murein crosslinking transpeptidase 1B:(A2pm->A2pm) (periplasm)
   Two linked disacharide pentapeptide murein units (uncrosslinked, middle of chain) => D-Alanyl-D-alanine + Two disacharide linked murein units, pentapeptide corsslinked tripeptide (A2pm->A2pm) (middle of chain)  (periplasm)
   Genes: k141_2_216 or k141_45_58 or k141_46_414

6. Murein L,D-carboxypeptidase (murein5px3p) (periplasm), EC 3.4.17.13
   H2O + Two disacharide linked murein units, pentapeptide corsslinked tripeptide (A2pm->A2pm) (middle of chain) => D-Alanyl-D-alanine + Two disacharide linked murein units, tripeptide crosslinked tripeptide (A2pm->A2pm) (middle of chain)  (periplasm)

7. Murein polymerizing transglycosylase 2 (three linked units)
   Two linked disacharide pentapeptide murein units (uncrosslinked, middle of chain) [periplasm] + Undecaprenyl-diphospho-N-acetylmuramoyl-(N-acetylglucosamine)-L-ala-D-glu-meso-2,6-diaminopimeloyl-D-ala-D-ala [cytosol] => H+ [cytosol] + Three linked disacharide pentapeptide murein units (uncrosslinked, middle of chain) [periplasm] + Undecaprenyl diphosphate [cytosol]
   Genes: k141_28_23 or k141_2_215 or k141_46_414 or (k141_28_23 and k141_2_215) or (k141_2_215 and k141_46_414)

8. Murein crosslinking transpeptidase 1A:(A2pm->D-ala) (periplasm)
   Three linked disacharide pentapeptide murein units (uncrosslinked, middle of chain) => 2 D-Alanine + Three disacharide linked murein units (pentapeptide crosslinked tetrapeptide (A2pm->D-ala) tetrapeptide corsslinked tetrapeptide (A2pm->D-ala)) (middle of chain)  (periplasm)
   Genes: k141_2_216 or k141_45_58 or k141_46_414 or (k141_45_58 and k141_46_414)

9. Murein D,D-carboxypeptidase (murein5px4px4p) (periplasm), EC 3.4.16.4
   H2O + Three disacharide linked murein units (pentapeptide crosslinked tetrapeptide (A2pm->D-ala) tetrapeptide corsslinked tetrapeptide (A2pm->D-ala)) (middle of chain) => D-Alanine + Three disacharide linked murein units (tetrapeptide crosslinked tetrapeptide (A2pm->D-ala) & tetrapeptide corsslinked tetrapeptide (A2pm->D-ala)) (middle of chain)  (periplasm)

Genes: k141_2_216, k141_45_58, k141_46_414, k141_28_23, k141_2_215

Subsystem: Murein Biosynthesis